Metabolic pathways - Enterobacter cloacae ECNIH4 (part 6 of 10)
KEGG pathway ecln01100
Organism: Enterobacter cloacae ECNIH4 (Prokaryotes > Bacteria > Enterobacteria > Enterobacter)
Projected from a reference pathway through KEGG orthologs, so not all of it need apply to this organism.

## Methylcitrate cycle (module M00982, partly present)
8. (S)-Malate <=> Oxaloacetate. Reaction R00342 (ECNIH4_02730), as in step 10 of module M00009. Alternatively: Reaction R00361 (ECNIH4_07425), as in step 10 of module M00009.

## Lysine degradation, bacteria, L-lysine => succinate (module M00956, partly present)
1. L-Lysine <=> Cadaverine. L-Lysine <=> Cadaverine + CO2 (R00462, EC 4.1.1.18). Catalysed by lysine decarboxylase: ECNIH4_18610.
2. Cadaverine <=> 5-Aminopentanal. Cadaverine + 2-Oxoglutarate <=> 5-Aminopentanal + L-Glutamate (R12214, EC 2.6.1.82). Catalysed by putrescine aminotransferase: ECNIH4_03470.
3. 5-Aminopentanal <=> 5-Aminopentanoate. 5-Aminopentanal + NAD+ + H2O <=> 5-Aminopentanoate + NADH + H+ (R12215, EC 1.2.1.19). Catalysed by aminobutyraldehyde dehydrogenase: ECNIH4_11095.
4. 5-Aminopentanoate <=> 5-Oxopentanoate. 5-Aminopentanoate + 2-Oxoglutarate <=> 5-Oxopentanoate + L-Glutamate (R02274, EC 2.6.1.48). Catalysed by 4-aminobutyrate aminotransferase / (S)-3-amino-2-methylpropionate transaminase / 5-aminovalerate transaminase: ECNIH4_08290.
5. 5-Oxopentanoate <=> Glutarate. 5-Oxopentanoate + NAD+ + H2O <=> Glutarate + NADH + H+ (R02401, EC 1.2.1.20). Catalysed by succinate-semialdehyde dehydrogenase / glutarate-semialdehyde dehydrogenase: gabD (ECNIH4_02705), ECNIH4_19940.
6. Glutarate + 2-Oxoglutarate <=> (S)-2-Hydroxyglutarate + Succinate. Reaction R12216. No gene is listed for this step.
7. (S)-2-Hydroxyglutarate <=> 2-Oxoglutarate. Reaction R12217. No gene is listed for this step.

## Purine degradation, xanthine => urea (module M00546, partly present)
1. Xanthine <=> Urate. Reaction R02103 or R02107. No gene is listed for this step.
2. Urate <=> 5-Hydroxyisourate. Urate + NADH + H+ + Oxygen <=> 5-Hydroxyisourate + NAD+ + H2O (R09514, EC 1.14.13.113). Catalysed by FAD-dependent urate hydroxylase: ECNIH4_14645.
3. 5-Hydroxyisourate <=> 5-Hydroxy-2-oxo-4-ureido-2,5-dihydro-1H-imidazole-5-carboxylate. 5-Hydroxyisourate + H2O <=> 5-Hydroxy-2-oxo-4-ureido-2,5-dihydro-1H-imidazole-5-carboxylate (R06601, EC 3.5.2.17). Catalysed by 5-hydroxyisourate hydrolase: ECNIH4_00535, ECNIH4_14635.
4. 5-Hydroxy-2-oxo-4-ureido-2,5-dihydro-1H-imidazole-5-carboxylate <=> (S)-Allantoin. 5-Hydroxy-2-oxo-4-ureido-2,5-dihydro-1H-imidazole-5-carboxylate <=> (S)-Allantoin + CO2 (R06604, EC 4.1.1.97). Catalysed by 2-oxo-4-hydroxy-4-carboxy-5-ureidoimidazoline decarboxylase: ECNIH4_14640.
5. (S)-Allantoin <=> Allantoate. (S)-Allantoin + H2O <=> Allantoate (R02425, EC 3.5.2.5). Catalysed by allantoinase: ECNIH4_14610.
6. Allantoate <=> Urea. Reaction R02422. No gene is listed for this step.

## Cysteine biosynthesis, methionine => cysteine (module M00609, partly present)
1. L-Methionine <=> S-Adenosyl-L-methionine. Reaction R00177 (ECNIH4_04190), as in step 1 of module M00034.
2. S-Adenosyl-L-methionine <=> S-Adenosyl-L-homocysteine. Reaction R10404. No gene is listed for this step.
3. S-Adenosyl-L-homocysteine <=> S-Ribosyl-L-homocysteine. S-Adenosyl-L-homocysteine + H2O <=> S-Ribosyl-L-homocysteine + Adenine (R00194, EC 3.2.2.9). Catalysed by adenosylhomocysteine nucleosidase: ECNIH4_18740.
4. S-Ribosyl-L-homocysteine <=> L-Homocysteine. S-Ribosyl-L-homocysteine <=> (S)-4,5-Dihydroxypentane-2,3-dione + L-Homocysteine (R01291, EC 4.4.1.21). Catalysed by S-ribosylhomocysteine lyase: ECNIH4_05310.
5. L-Homocysteine <=> L-Cystathionine. Reaction R10305. No gene is listed for this step.
6. L-Cystathionine <=> L-Cysteine. Reaction R01001 (ECNIH4_13230), as in step 2 of module M00338.

## Adenine ribonucleotide degradation, AMP => Urate (module M00958, partly present)
1. AMP <=> IMP. Reaction R00181. No gene is listed for this step.
2. IMP <=> Inosine. IMP + H2O <=> Inosine + Orthophosphate (R01126, EC 3.1.3.5, 3.1.3.-). Catalysed by 5'-nucleotidase: ECNIH4_16235; 5'/3'-nucleotidase: surE (ECNIH4_04980); 5'-nucleotidase / UDP-sugar diphosphatase: ushA (ECNIH4_17310); GMP/IMP 5'-nucleotidase: ECNIH4_01900.
3. From the substrate of step 1: AMP <=> Adenosine. AMP + H2O <=> Adenosine + Orthophosphate (R00183, EC 3.1.3.5). Catalysed by 5'-nucleotidase: ECNIH4_16235; 5'/3'-nucleotidase: surE; 5'-nucleotidase / UDP-sugar diphosphatase: ushA.
4. Adenosine <=> Inosine. Adenosine + H2O <=> Inosine + Ammonia (R01560, EC 3.5.4.4). Catalysed by adenosine deaminase: ECNIH4_12945; purine-nucleoside/S-methyl-5'-thioadenosine phosphorylase / adenosine deaminase: ECNIH4_05935.
5. Inosine <=> Hypoxanthine. Inosine + Orthophosphate <=> Hypoxanthine + alpha-D-Ribose 1-phosphate (R01863, EC 2.4.2.1). Catalysed by purine-nucleoside phosphorylase: ECNIH4_06730; purine-nucleoside phosphorylase: deoD (ECNIH4_19635); purine-nucleoside/S-methyl-5'-thioadenosine phosphorylase / adenosine deaminase: ECNIH4_05935; purine/pyrimidine-nucleoside phosphorylase: ECNIH4_17810.
6. Hypoxanthine <=> Xanthine. Reaction R01768 or R01769. No gene is listed for this step.
7. Xanthine <=> Urate. Reaction R02103 or R02107. No gene is listed for this step.

## GABA (gamma-Aminobutyrate) shunt (module M00027, partly present)
1. L-Glutamate <=> 4-Aminobutanoate. Reaction R00261. No gene is listed for this step.
2. 4-Aminobutanoate <=> Succinate semialdehyde. 4-Aminobutanoate + 2-Oxoglutarate <=> Succinate semialdehyde + L-Glutamate (R01648, EC 2.6.1.19). Catalysed by 4-aminobutyrate aminotransferase: ECNIH4_12725, ECNIH4_21435; 4-aminobutyrate aminotransferase / (S)-3-amino-2-methylpropionate transaminase / 5-aminovalerate transaminase: ECNIH4_08290.
3. Succinate semialdehyde <=> Succinate. Succinate semialdehyde + NAD+ + H2O <=> Succinate + NADH + H+ (R00713, EC 1.2.1.16, 1.2.1.24). Catalysed by succinate-semialdehyde dehydrogenase / glutarate-semialdehyde dehydrogenase: gabD, ECNIH4_19940; succinate-semialdehyde dehydrogenase: ECNIH4_11735. Alternatively: Succinate semialdehyde + NADP+ + H2O <=> Succinate + NADPH + H+ (R00714, EC 1.2.1.16, 1.2.1.79). Catalysed by succinate-semialdehyde dehydrogenase / glutarate-semialdehyde dehydrogenase: gabD, ECNIH4_19940; succinate-semialdehyde dehydrogenase: ECNIH4_11735.

## C1-unit interconversion, prokaryotes (module M00140, partly present)
1. Tetrahydrofolate <=> 5,10-Methylenetetrahydrofolate. 5,10-Methylenetetrahydrofolate + Glycine + H2O <=> Tetrahydrofolate + L-Serine (R00945, EC 2.1.2.1). Catalysed by glycine hydroxymethyltransferase: ECNIH4_06145.
2. 5,10-Methylenetetrahydrofolate <=> 5,10-Methenyltetrahydrofolate. 5,10-Methylenetetrahydrofolate + NADP+ <=> 5,10-Methenyltetrahydrofolate + NADPH (R01220, EC 1.5.1.5). Catalysed by methylenetetrahydrofolate dehydrogenase (NADP+) / methenyltetrahydrofolate cyclohydrolase: ECNIH4_17170.
3. 5,10-Methenyltetrahydrofolate <=> 10-Formyltetrahydrofolate. 5,10-Methenyltetrahydrofolate + H2O <=> 10-Formyltetrahydrofolate + H+ (R01655, EC 3.5.4.9). Catalysed by methylenetetrahydrofolate dehydrogenase (NADP+) / methenyltetrahydrofolate cyclohydrolase: ECNIH4_17170.
4. 10-Formyltetrahydrofolate <=> Tetrahydrofolate. Reaction R00943. No gene is listed for this step.

## Isoleucine biosynthesis, pyruvate => 2-oxobutanoate (module M00535, partly present)
1. Pyruvate <=> (R)-2-Methylmalate. Reaction R07399. No gene is listed for this step.
2. (R)-2-Methylmalate <=> 2-Methylmaleate. (R)-2-Methylmalate <=> 2-Methylmaleate + H2O (R03896, EC 4.2.1.35). Catalysed by 3-isopropylmalate/(R)-2-methylmalate dehydratase large subunit: ECNIH4_19220; 3-isopropylmalate/(R)-2-methylmalate dehydratase small subunit: leuD.
3. 2-Methylmaleate <=> D-erythro-3-Methylmalate. 2-Methylmaleate + H2O <=> D-erythro-3-Methylmalate (R03898, EC 4.2.1.35). Catalysed by 3-isopropylmalate/(R)-2-methylmalate dehydratase large subunit: ECNIH4_19220; 3-isopropylmalate/(R)-2-methylmalate dehydratase small subunit: leuD.
4. D-erythro-3-Methylmalate <=> 2-Oxobutanoate. 2-Oxobutanoate + CO2 + NADH + H+ <=> D-erythro-3-Methylmalate + NAD+ (R00994, EC 1.1.1.85). Catalysed by 3-isopropylmalate dehydrogenase: ECNIH4_19215.

## Guanine ribonucleotide degradation, GMP => Urate (module M00959, partly present)
1. GMP <=> Guanosine. GMP + H2O <=> Guanosine + Orthophosphate (R01227, EC 3.1.3.5, 3.1.3.-). Catalysed by 5'-nucleotidase: ECNIH4_16235; 5'/3'-nucleotidase: surE; 5'-nucleotidase / UDP-sugar diphosphatase: ushA; GMP/IMP 5'-nucleotidase: ECNIH4_01900.
2. Guanosine <=> Guanine. Guanosine + Orthophosphate <=> Guanine + alpha-D-Ribose 1-phosphate (R02147, EC 2.4.2.1). Catalysed by purine-nucleoside phosphorylase: ECNIH4_06730; purine-nucleoside phosphorylase: deoD; purine-nucleoside/S-methyl-5'-thioadenosine phosphorylase / adenosine deaminase: ECNIH4_05935; purine/pyrimidine-nucleoside phosphorylase: ECNIH4_17810.
3. Guanine <=> Xanthine. Guanine + H2O <=> Xanthine + Ammonia (R01676, EC 3.5.4.3). Catalysed by guanine deaminase: ECNIH4_14630.
4. Xanthine <=> Urate. Reaction R02103 or R02107. No gene is listed for this step.

## GDP-DDmanHep biosynthesis, sedoheptulose-7P => GDP-DDmanHep (module M01028, partly present)
1. Sedoheptulose 7-phosphate <=> D-glycero-alpha-D-manno-Heptose 7-phosphate (R09769, EC 5.3.1.28). Catalysed by D-sedoheptulose 7-phosphate isomerase: gmhA.
2. D-glycero-alpha-D-manno-Heptose 7-phosphate <=> D-glycero-alpha-D-manno-Heptose 1,7-bisphosphate. Reaction R09770. No gene is listed for this step.
3. D-glycero-alpha-D-manno-Heptose 1,7-bisphosphate <=> D-glycero-alpha-D-manno-Heptose 1-phosphate. D-glycero-alpha-D-manno-Heptose 1,7-bisphosphate + H2O <=> D-glycero-alpha-D-manno-Heptose 1-phosphate + Orthophosphate (R09771, EC 3.1.3.83). Catalysed by D-glycero-D-manno-heptose 1,7-bisphosphate phosphatase: ECNIH4_18540.
4. D-glycero-alpha-D-manno-Heptose 1-phosphate <=> GDP-D-glycero-alpha-D-manno-heptose. Reaction R09772. No gene is listed for this step.

## Further reactions
- 3-Hydroxypropionyl-CoA <=> Propenoyl-CoA. 3-Hydroxypropionyl-CoA <=> Propenoyl-CoA + H2O (R03045, EC 4.2.1.17). Catalysed by enoyl-CoA hydratase: ECNIH4_12395; 3-hydroxyacyl-CoA dehydrogenase / enoyl-CoA hydratase / 3-hydroxybutyryl-CoA epimerase: fadJ; 3-hydroxyacyl-CoA dehydrogenase / enoyl-CoA hydratase / 3-hydroxybutyryl-CoA epimerase / enoyl-CoA isomerase: fadB.
- Propenoyl-CoA <=> Propanoyl-CoA. Propanoyl-CoA + NADP+ <=> Propenoyl-CoA + NADPH + H+ (R00919, EC 1.3.1.-). Catalysed by acrylyl-CoA reductase (NADPH): ECNIH4_02640.
- 2-Hydroxymuconate <=> gamma-Oxalocrotonate (R03966, EC 5.3.2.6). Catalysed by 4-oxalocrotonate tautomerase: ECNIH4_11225.
- Acetaldehyde <=> Acetyl-CoA. Acetaldehyde + CoA + NAD+ <=> Acetyl-CoA + NADH + H+ (R00228, EC 1.2.1.10). Catalysed by acetaldehyde dehydrogenase / alcohol dehydrogenase: ECNIH4_10155.
- 2-Hydroxy-5-methyl-cis,cis-muconate <=> 2-Oxo-5-methyl-cis-muconate (R05389, EC 5.3.2.6). Catalysed by 4-oxalocrotonate tautomerase: ECNIH4_11225.
- 3-Oxo-OPC8-CoA <=> OPC6-CoA. OPC6-CoA + Acetyl-CoA <=> CoA + 3-Oxo-OPC8-CoA (R07891, EC 2.3.1.16). Catalysed by acetyl-CoA acyltransferase: fadI, fadA.
- 3-Oxo-OPC6-CoA <=> OPC4-CoA. OPC4-CoA + Acetyl-CoA <=> CoA + 3-Oxo-OPC6-CoA (R07895, EC 2.3.1.16). Catalysed by acetyl-CoA acyltransferase: fadI, fadA.
- 3-Oxo-OPC4-CoA <=> (+)-7-Isojasmonic acid CoA. (+)-7-Isojasmonic acid CoA + Acetyl-CoA <=> CoA + 3-Oxo-OPC4-CoA (R07899, EC 2.3.1.16). Catalysed by acetyl-CoA acyltransferase: fadI, fadA.
- 2-Oxoglutarate <=> L-Glutamate. L-Glutamate + NADP+ + H2O <=> 2-Oxoglutarate + Ammonia + NADPH + H+ (R00248, EC 1.4.1.13, 1.4.1.4). Catalysed by glutamate dehydrogenase (NADP+): ECNIH4_13700; glutamate synthase (NADPH) large chain: gltB (ECNIH4_02810); glutamate synthase (NADPH) small chain: ECNIH4_02805.
- D-Erythrose 4-phosphate + Glycerone phosphate <=> Sedoheptulose 1,7-bisphosphate. Sedoheptulose 1,7-bisphosphate <=> Glycerone phosphate + D-Erythrose 4-phosphate (R01829, EC 4.1.2.13). Catalysed by fructose-bisphosphate aldolase, class II: ECNIH4_04340; fructose-bisphosphate aldolase, class I: ECNIH4_07840.
- trans-Anhydromevalonate 5-phosphate <=> Isopentenyl phosphate. trans-Anhydromevalonate 5-phosphate <=> Isopentenyl phosphate + CO2 (R12895, EC 4.1.1.126). Catalysed by flavin prenyltransferase: ECNIH4_05020, ECNIH4_07015.
- (5S,6S)-6-Amino-5-hydroxycyclohexa-1,3-diene-1-carboxylate <=> (1R,6S)-6-Amino-5-oxocyclohex-2-ene-1-carboxylate (R09707, EC 5.3.3.17). Catalysed by trans-2,3-dihydro-3-hydroxyanthranilate isomerase: ECNIH4_12765.
- L-Lysine <=> D-Lysine (R00460, EC 5.1.1.10). Catalysed by amino-acid racemase: ECNIH4_04610.
- L-2-Aminoadipate <=> 2-Oxoadipate. L-2-Aminoadipate + 2-Oxoglutarate <=> 2-Oxoadipate + L-Glutamate (R01939, EC 2.6.1.39). Catalysed by 2-aminoadipate transaminase: ECNIH4_05470.
- 2-Oxoadipate <=> (R)-2-Hydroxyglutarate. 2-Oxoadipate + Oxygen <=> (R)-2-Hydroxyglutarate + CO2 (R13011, EC 1.13.11.93). Catalysed by 2-oxoadipate dioxygenase/decarboxylase: ECNIH4_11935.
- (R)-2-Hydroxyglutarate <=> 2-Oxoglutarate (R13036, EC 1.1.-.-). Catalysed by (R)-2-hydroxyglutarate dehydrogenase: ECNIH4_13360.
- Hydroxypyruvate <=> D-Glycerate. D-Glycerate + NAD+ <=> Hydroxypyruvate + NADH + H+ (R01388, EC 1.1.1.81). Catalysed by glyoxylate/hydroxypyruvate/2-ketogluconate reductase: ECNIH4_01045; glyoxylate/hydroxypyruvate reductase: ghrA (ECNIH4_14400).
- D-Glycerate <=> 2-Phospho-D-glycerate. D-Glycerate + ATP <=> 2-Phospho-D-glycerate + ADP (R08572, EC 2.7.1.165). Catalysed by glycerate 2-kinase: ECNIH4_04850.
- 2-Phosphoglycolate <=> Glycolate. 2-Phosphoglycolate + H2O <=> Glycolate + Orthophosphate (R01334, EC 3.1.3.18). Catalysed by phosphoglycolate phosphatase: ECNIH4_01975.
- Glyoxylate + L-Glutamate <=> 2-Oxoglutarate + Glycine. Glycine + 2-Oxoglutarate <=> Glyoxylate + L-Glutamate (R00372, EC 2.6.1.-). Catalysed by 2-aminoadipate transaminase: ECNIH4_05470.
- Glyoxylate <=> Glycine. L-Alanine + Glyoxylate <=> Pyruvate + Glycine (R00369, EC 2.6.1.-). Catalysed by 2-aminoadipate transaminase: ECNIH4_05470.
- Hydroxypyruvate <=> D-Glycerate. D-Glycerate + NADP+ <=> Hydroxypyruvate + NADPH + H+ (R01392, EC 1.1.1.79, 1.1.1.81). Catalysed by glyoxylate/hydroxypyruvate/2-ketogluconate reductase: ECNIH4_01045; glyoxylate/hydroxypyruvate reductase: ghrA.
- Uridine <=> alpha-D-Ribose 1-phosphate. Uridine + Orthophosphate <=> Uracil + alpha-D-Ribose 1-phosphate (R01876, EC 2.4.2.2, 2.4.2.3). Catalysed by uridine phosphorylase: ECNIH4_21735; purine/pyrimidine-nucleoside phosphorylase: ECNIH4_17810.
- D-Xylulose <=> D-Xylulose 5-phosphate. ATP + D-Xylulose <=> ADP + D-Xylulose 5-phosphate (R01639, EC 2.7.1.17). Catalysed by xylulokinase: ECNIH4_01000.
- Cob(II)yrinate a,c diamide <=> Adenosyl cobyrinate a,c diamide. 2 ATP + 2 Cob(II)yrinate a,c diamide + [Reduced NADPH---hemoprotein reductase] <=> 2 Triphosphate + 2 Adenosyl cobyrinate a,c diamide + [Oxidized NADPH---hemoprotein reductase] (R12184, EC 2.5.1.17). Catalysed by cob(I)alamin adenosyltransferase: ECNIH4_18120; cob(I)alamin adenosyltransferase: ECNIH4_10550.
- trans-Cinnamate <=> cis-3-(3-Carboxyethenyl)-3,5-cyclohexadiene-1,2-diol. trans-Cinnamate + Oxygen + NADH + H+ <=> cis-3-(3-Carboxyethenyl)-3,5-cyclohexadiene-1,2-diol + NAD+ (R06783, EC 1.14.12.19). Catalysed by 3-phenylpropionate/trans-cinnamate dioxygenase ferredoxin reductase component: ECNIH4_04275.
- Tetracycline <=> Chlortetracycline. Tetracycline + FADH2 + Cl- + Oxygen + H+ <=> Chlortetracycline + FAD + 2 H2O (R11478, EC 1.14.19.49). Catalysed by tetracycline 7-halogenase / FADH2 O2-dependent halogenase: ECNIH4_08285.
- Coproporphyrin III <=> Fe-coproporphyrin III. Fe-coproporphyrin III + 2 H+ <=> Coproporphyrin III + Fe2+ (R11329, EC 4.99.1.9). Catalysed by protoporphyrin/coproporphyrin ferrochelatase: ECNIH4_17330.
- L-Leucine <=> 4-Methyl-2-oxopentanoate. L-Leucine + 2-Oxoglutarate <=> 4-Methyl-2-oxopentanoate + L-Glutamate (R01090, EC 2.6.1.42). Catalysed by branched-chain amino acid aminotransferase: ECNIH4_22035.
- Oxaloacetate <=> L-Aspartate. L-Aspartate + 2-Oxoglutarate <=> Oxaloacetate + L-Glutamate (R00355, EC 2.6.1.1). Catalysed by aspartate aminotransferase: ECNIH4_14915.
- Pyruvate <=> L-Alanine. L-Alanine + 2-Oxoglutarate <=> Pyruvate + L-Glutamate (R00258, EC 2.6.1.2). Catalysed by alanine-synthesizing transaminase: ECNIH4_07160.
- N-Acetyl-L-citrulline <=> L-Citrulline. N-Acetyl-L-citrulline + H2O <=> Acetate + L-Citrulline (R09107, EC 3.5.1.16). Catalysed by acetylornithine deacetylase: ECNIH4_22150.
- Anthraniloyl-CoA <=> 2-Methylquinolin-4-ol. Anthraniloyl-CoA + 2 Malonyl-CoA <=> 2-Methylquinolin-4-ol + 3 CO2 + 3 CoA (R12049, EC 2.3.1.-). Catalysed by acyl carrier protein: ECNIH4_08260, ECNIH4_14100.
- Indoleglycerol phosphate <=> Indole. Indoleglycerol phosphate <=> Indole + D-Glyceraldehyde 3-phosphate (R02340, EC 4.2.1.20). Catalysed by tryptophan synthase alpha chain: ECNIH4_10510; tryptophan synthase beta chain: ECNIH4_10515.
- Acetate <=> Acetyl-CoA. ATP + Acetate + CoA <=> AMP + Diphosphate + Acetyl-CoA (R00235, EC 6.2.1.1). Catalysed by acetyl-CoA synthetase: ECNIH4_21165.
- CO2 <=> Formate. CO2 + Hydrogen <=> Formate (R12754, EC 1.17.98.5). Catalysed by formate dehydrogenase (hydrogenase) / hydrogen-dependent carbon dioxide reductase: ECNIH4_13305, ECNIH4_21145, ECNIH4_21150.
- 5,10-Methylenetetrahydrofolate <=> 5-Methyltetrahydrofolate. 5-Methyltetrahydrofolate + NAD+ <=> 5,10-Methylenetetrahydrofolate + NADH + H+ (R07168, EC 1.5.1.54). Catalysed by methylenetetrahydrofolate reductase (NADH): metF (ECNIH4_22180).
- Thiamin monophosphate <=> Thiamine. Thiamin monophosphate + H2O <=> Thiamine + Orthophosphate (R02135, EC 3.1.3.100). Catalysed by ribosome biogenesis GTPase / thiamine phosphate phosphatase: ECNIH4_20825.
- 2-trans,6-trans-Farnesal <=> Farnesoic acid. 2-trans,6-trans-Farnesal + NAD+ + H2O <=> Farnesoic acid + NADH + H+ (R08146, EC 1.2.1.3). Catalysed by aldehyde dehydrogenase (NAD+): ECNIH4_19990.
- L-Threonine <=> 2-Oxobutanoate. L-Threonine <=> 2-Oxobutanoate + Ammonia (R00996, EC 4.3.1.19). Catalysed by threonine dehydratase: ECNIH4_03270, ECNIH4_22025.
- (Gal)1 (GlcNAc)2 (S)1 <=> (Gal)1 (GlcNAc)1 (S)1. G13074 + H2O <=> G01391 + N-Acetyl-D-glucosamine (R07809, EC 3.2.1.52). Catalysed by hexosaminidase: ECNIH4_20320.
- (Gal)1 (GlcNAc)2 (S)2 <=> (Gal)1 (GlcNAc)1 (S)1. G13073 + H2O <=> G01391 + N-Acetyl-D-glucosamine 6-sulfate (R07810, EC 3.2.1.52). Catalysed by hexosaminidase: ECNIH4_20320.
- 7,8-Dihydroneopterin 3'-triphosphate <=> 6-Pyruvoyltetrahydropterin. 7,8-Dihydroneopterin 3'-triphosphate <=> 6-Pyruvoyltetrahydropterin + Triphosphate (R04286, EC 4.2.3.12). Catalysed by 6-pyruvoyltetrahydropterin/6-carboxytetrahydropterin synthase: ECNIH4_04910.
- Ammonia <=> L-Glutamine. ATP + L-Glutamate + Ammonia <=> ADP + Orthophosphate + L-Glutamine (R00253, EC 6.3.1.2). Catalysed by glutamine synthetase: glnA (ECNIH4_22535).
- (2R)-3-Sulfolactate <=> 3-Sulfopyruvate. (2R)-3-Sulfolactate + NAD+ <=> 3-Sulfopyruvate + NADH + H+ (R07136, EC 1.1.1.37). Catalysed by malate dehydrogenase: ECNIH4_02730.
- L-Aspartate 4-semialdehyde <=> L-2,4-Diaminobutanoate. L-Glutamate + L-Aspartate 4-semialdehyde <=> 2-Oxoglutarate + L-2,4-Diaminobutanoate (R06977, EC 2.6.1.76). Catalysed by diaminobutyrate-2-oxoglutarate transaminase: ECNIH4_07790.
- 3-Oxopropanoate <=> Acetyl-CoA. 3-Oxopropanoate + CoA + NAD+ <=> Acetyl-CoA + CO2 + NADH + H+ (R00705, EC 1.2.1.18, 1.2.1.27). Catalysed by malonate-semialdehyde dehydrogenase (acetylating) / methylmalonate-semialdehyde dehydrogenase: ECNIH4_06370.
- 3-Oxopropanoate <=> Acetyl-CoA. 3-Oxopropanoate + CoA + NADP+ <=> Acetyl-CoA + CO2 + NADPH + H+ (R00706, EC 1.2.1.18). Catalysed by malonate-semialdehyde dehydrogenase (acetylating) / methylmalonate-semialdehyde dehydrogenase: ECNIH4_06370.
- O-Phospho-L-homoserine <=> L-Threonine. O-Phospho-L-homoserine + H2O <=> L-Threonine + Orthophosphate (R01466, EC 4.2.3.1). Catalysed by threonine synthase: ECNIH4_19495.
- Reduced FMN <=> FMN. Reduced FMN + NAD+ <=> FMN + NADH + H+ (R05705, EC 1.5.1.36, 1.5.1.41). Catalysed by flavin reductase (NADH): hpaC (ECNIH4_19905); NAD(P)H-flavin reductase: fre (ECNIH4_21680).
- Acetoacetate <=> (R)-3-Hydroxybutanoate. (R)-3-Hydroxybutanoate + NAD+ <=> Acetoacetate + NADH + H+ (R01361, EC 1.1.1.30). Catalysed by 3-hydroxybutyrate dehydrogenase: ECNIH4_13450.
- 1-Dephospho-KDO2-lipid A <=> 1-PEtN-KDO2-lipid A. Phosphatidylethanolamine + 1-Dephospho-KDO2-lipid A <=> Diacylglycerol + 1-PEtN-KDO2-lipid A (R12202, EC 2.7.8.43). Catalysed by lipid A ethanolaminephosphotransferase: ECNIH4_13085.
- L-Serine <=> Pyruvate. L-Serine <=> Pyruvate + Ammonia (R00220, EC 4.3.1.17, 4.3.1.19). Catalysed by L-serine dehydratase: ECNIH4_04795, ECNIH4_09515; threonine dehydratase: ECNIH4_03270, ECNIH4_22025.
- 3-Aminopropanal <=> beta-Alanine. 3-Aminopropanal + NAD+ + H2O <=> beta-Alanine + NADH + H+ (R00904, EC 1.2.1.3). Catalysed by aldehyde dehydrogenase (NAD+): ECNIH4_19990.
- 8-Amino-7-(carboxyamino)nonanoate <=> Dethiobiotin. 8-Amino-7-(carboxyamino)nonanoate + ATP <=> Dethiobiotin + ADP + Orthophosphate (R12934, EC 6.3.3.3). Catalysed by dethiobiotin synthetase: ECNIH4_12670, bioD.
- Decaprenol phosphate + UDP-N-acetyl-D-glucosamine <=> GlcNAc-pyrophosphoryldecaprenol. UDP-N-acetyl-D-glucosamine + Decaprenol phosphate <=> UMP + GlcNAc-pyrophosphoryldecaprenol (R12075, EC 2.7.8.35). Catalysed by UDP-GlcNAc:undecaprenyl-phosphate/decaprenyl-phosphate GlcNAc-1-phosphate transferase: ECNIH4_21980.
- S-Adenosyl-L-methionine <=> S-Adenosyl-L-homocysteine. S-Adenosyl-L-methionine + DNA cytosine <=> S-Adenosyl-L-homocysteine + 5-Methylcytosine in DNA (R04858, EC 2.1.1.37). Catalysed by DNA (cytosine-5)-methyltransferase 1: ECNIH4_08425, ECNIH4_23430.
- 1D-myo-Inositol 3-phosphate <=> myo-Inositol. 1D-myo-Inositol 3-phosphate + H2O <=> myo-Inositol + Orthophosphate (R01187, EC 3.1.3.25). Catalysed by myo-inositol-1(or 4)-monophosphatase: ECNIH4_06175.
- Glycerone <=> Glycerone phosphate. ATP + Glycerone <=> ADP + Glycerone phosphate (R01011, EC 2.7.1.29). Catalysed by glycerone kinase: ECNIH4_02825, ECNIH4_18150.
- N4-Acetylaminobutanal <=> 4-Acetamidobutanoate. N4-Acetylaminobutanal + NAD+ + H2O <=> 4-Acetamidobutanoate + NADH + H+ (R05050, EC 1.2.1.3). Catalysed by aldehyde dehydrogenase (NAD+): ECNIH4_19990.
- 6-Phospho-D-gluconate <=> 2-Dehydro-3-deoxy-6-phospho-D-gluconate. 6-Phospho-D-gluconate <=> 2-Dehydro-3-deoxy-6-phospho-D-gluconate + H2O (R02036, EC 4.2.1.12). Catalysed by phosphogluconate dehydratase: ECNIH4_09320.
- (S)-Malate <=> Pyruvate + CO2. (S)-Malate + NADP+ <=> Pyruvate + CO2 + NADPH + H+ (R00216, EC 1.1.1.40). Catalysed by malate dehydrogenase (oxaloacetate-decarboxylating)(NADP+): ECNIH4_06610.
- sn-Glycerol 3-phosphate <=> 1-Acyl-sn-glycerol 3-phosphate. sn-Glycerol 3-phosphate + Acyl-CoA <=> 1-Acyl-sn-glycerol 3-phosphate + CoA (R00851, EC 2.3.1.15). Catalysed by glycerol-3-phosphate O-acyltransferase: ECNIH4_21320.
- 1-Acyl-sn-glycerol 3-phosphate <=> Phosphatidate. Phosphatidate + CoA <=> 1-Acyl-sn-glycerol 3-phosphate + Acyl-CoA (R02241, EC 2.3.1.51). Catalysed by 1-acyl-sn-glycerol-3-phosphate acyltransferase: ECNIH4_03790.
- Monodechloroaminopyrrolnitrin <=> Aminopyrrolnitrin. Monodechloroaminopyrrolnitrin + FADH2 + Cl- + Oxygen + H+ <=> Aminopyrrolnitrin + FAD + 2 H2O (R11106, EC 1.14.19.-). Catalysed by tetracycline 7-halogenase / FADH2 O2-dependent halogenase: ECNIH4_08285.
- 2,5-Dioxopentanoate <=> 2-Oxoglutarate. 2,5-Dioxopentanoate + NADP+ + H2O <=> 2-Oxoglutarate + NADPH + H+ (R00264, EC 1.2.1.3). Catalysed by aldehyde dehydrogenase (NAD+): ECNIH4_19990.
- (S)-1-Pyrroline-5-carboxylate <=> L-Proline. L-Proline + NAD+ <=> (S)-1-Pyrroline-5-carboxylate + NADH + H+ (R01248, EC 1.5.1.2). Catalysed by pyrroline-5-carboxylate reductase: ECNIH4_17835.
- 1,6-Anhydro-N-acetyl-beta-muramate <=> N-Acetylmuramic acid 6-phosphate. ATP + 1,6-Anhydro-N-acetyl-beta-muramate + H2O <=> ADP + N-Acetylmuramic acid 6-phosphate (R12755, EC 2.7.1.170). Catalysed by anhydro-N-acetylmuramic acid kinase: anmK (ECNIH4_13035).
- Prephenate <=> L-Arogenate. Oxaloacetate + L-Arogenate <=> L-Aspartate + Prephenate (R01731, EC 2.6.1.57). Catalysed by aromatic-amino-acid transaminase: ECNIH4_21255.
- Pectin <=> Pectate. Pectin + n H2O <=> n Methanol + Pectate (R02362, EC 3.1.1.11). Catalysed by pectinesterase: ECNIH4_15860.
- L-Ornithine <=> D-Ornithine (R00672, EC 5.1.1.10). Catalysed by amino-acid racemase: ECNIH4_04610.
- L-Arogenate <=> L-Phenylalanine. L-Arogenate <=> L-Phenylalanine + H2O + CO2 (R00691, EC 4.2.1.51). Catalysed by chorismate mutase / prephenate dehydratase: pheA.
- N-Acetyl-D-glucosamine <=> N-Acetyl-D-glucosamine 6-phosphate. ATP + N-Acetyl-D-glucosamine <=> ADP + N-Acetyl-D-glucosamine 6-phosphate (R01201, EC 2.7.1.59). Catalysed by N-acetylglucosamine kinase: ECNIH4_13945.
- L-Ornithine <=> Putrescine. L-Ornithine <=> Putrescine + CO2 (R00670, EC 4.1.1.17). Catalysed by ornithine decarboxylase: ECNIH4_04030, ECNIH4_16160.
- Nitrate <=> Nitrite. Nitrate + Hydroquinone <=> Nitrite + Quinone + H2O (R09497, EC 1.7.5.1). Catalysed by nitrate reductase / nitrite oxidoreductase, alpha subunit: narZ; nitrate reductase / nitrite oxidoreductase, beta subunit: narH; nitrate reductase gamma subunit: narI.
- UDP-glucuronate <=> UDP-D-galacturonate (R01385, EC 5.1.3.6). Catalysed by UDP-glucuronate 4-epimerase: ECNIH4_08105.
- Hexadecanoic acid <=> Palmitoyl-CoA. ATP + Hexadecanoic acid + CoA <=> AMP + Palmitoyl-CoA + Diphosphate (R01280, EC 6.2.1.3). Catalysed by long-chain-fatty-acid---CoA ligase: ECNIH4_09555.
- Ubiquinone + NADH + H+ => Ubiquinol + NAD+. Ubiquinone + NADH + H+ + 4 H+ <=> Ubiquinol + NAD+ + 4 H+ (R11945, EC 7.1.1.2). Catalysed by NADH-quinone oxidoreductase subunit A: ECNIH4_07170; NADH-quinone oxidoreductase subunit B: ECNIH4_07175; NADH-quinone oxidoreductase subunit E: ECNIH4_07185; NADH-quinone oxidoreductase subunit F: ECNIH4_07190; NADH-quinone oxidoreductase subunit G: ECNIH4_07195; NADH-quinone oxidoreductase subunit H: ECNIH4_07200; NADH-quinone oxidoreductase subunit I: ECNIH4_07205; NADH-quinone oxidoreductase subunit J: ECNIH4_07210; NADH-quinone oxidoreductase subunit K: ECNIH4_07215; NADH-quinone oxidoreductase subunit L: ECNIH4_07220; NADH-quinone oxidoreductase subunit M: ECNIH4_07225; NADH-quinone oxidoreductase subunit N: ECNIH4_07230; NADH-quinone oxidoreductase subunit C/D: ECNIH4_07180.
- D-Ribose 5-phosphate <=> 5-Phospho-alpha-D-ribose 1-diphosphate. ATP + D-Ribose 5-phosphate <=> AMP + 5-Phospho-alpha-D-ribose 1-diphosphate (R01049, EC 2.7.6.1). Catalysed by ribose-phosphate pyrophosphokinase: ECNIH4_09960.
- 2-Oxoadipate <=> Glutaryl-CoA. 2-Oxoadipate + CoA + NAD+ <=> Glutaryl-CoA + CO2 + NADH + H+ (R01933, EC 1.2.1.-). Catalysed by dihydrolipoyl dehydrogenase: ECNIH4_19005; 2-oxoglutarate dehydrogenase E2 component (dihydrolipoamide succinyltransferase): ECNIH4_16060.
- Malonyl-[acyl-carrier protein] + Hexadecanoyl-[acp] <=> 3-Oxostearoyl-[acp]. Hexadecanoyl-[acp] + Malonyl-[acyl-carrier protein] <=> 3-Oxostearoyl-[acp] + Acyl-carrier protein + CO2 (R07762, EC 2.3.1.179, 2.3.1.41). Catalysed by 3-oxoacyl-[acyl-carrier-protein] synthase I: ECNIH4_06955; 3-oxoacyl-[acyl-carrier-protein] synthase II: ECNIH4_08275, ECNIH4_14095.
- 3-Oxostearoyl-[acp] <=> (3R)-3-Hydroxyoctadecanoyl-[acyl-carrier protein]. 3-Oxostearoyl-[acp] + NADPH + H+ <=> (3R)-3-Hydroxyoctadecanoyl-[acyl-carrier protein] + NADP+ (R07763, EC 1.1.1.100). Catalysed by 3-oxoacyl-[acyl-carrier protein] reductase: fabG, ECNIH4_16565.
- (3R)-3-Hydroxyoctadecanoyl-[acyl-carrier protein] <=> (2E)-Octadecenoyl-[acp]. (3R)-3-Hydroxyoctadecanoyl-[acyl-carrier protein] <=> (2E)-Octadecenoyl-[acp] + H2O (R07764, EC 2.3.1.-, 4.2.1.-). Catalysed by 3-hydroxyacyl-[acyl-carrier-protein] dehydratase: ECNIH4_18640.
- (2E)-Octadecenoyl-[acp] <=> Octadecanoyl-[acyl-carrier protein]. (2E)-Octadecenoyl-[acp] + NADH + H+ <=> Octadecanoyl-[acyl-carrier protein] + NAD+ (R07765, EC 1.3.1.9). Catalysed by enoyl-[acyl-carrier protein] reductase I: ECNIH4_10665.
- Octanoic acid <=> [Lipoyl-carrier protein E2]-N6-octanoyl-L-lysine. ATP + Octanoic acid + Lipoyl-carrier protein E2 <=> [Lipoyl-carrier protein E2]-N6-octanoyl-L-lysine + AMP + Diphosphate (R12429, EC 6.3.1.20). Catalysed by lipoate---protein ligase: lplA (ECNIH4_19600).
